Cardiolipin Biosynthesis CL(i-14:0/i-15:0/i-16:0/a-13:0) (SMP0062802, PW063758)

Organism: Homo sapiens
Category: Disease

Description
Cardiolipin (CL) is an important component of the inner mitochondrial membrane where it constitutes about 20% of the total lipid composition. It is essential for the optimal function of numerous enzymes that are involved in mitochondrial energy metabolism. (Wikipedia) Cardiolipin biosynthesis occurs mainly in the mitochondria, but there also exists an alternative synthesis route for CDP-diacylglycerol that takes place in the endoplasmic reticulum. This second route may supplement this pathway. All membrane-localized enzymes are coloured dark green in the image. First, dihydroxyacetone phosphate (or glycerone phosphate) from glycolysis is used by the cytosolic enzyme glycerol-3-phosphate dehydrogenase [NAD(+)] to synthesize sn-glycerol 3-phosphate. Second, the mitochondrial outer membrane enzyme glycerol-3-phosphate acyltransferase esterifies an acyl-group to the sn-1 position of sn-glycerol 3-phosphate to form 1-acyl-sn-glycerol 3-phosphate (lysophosphatidic acid or LPA). Third, the enzyme 1-acyl-sn-glycerol-3-phosphate acyltransferase converts LPA into phosphatidic acid (PA or 1,2-diacyl-sn-glycerol 3-phosphate) by esterifying an acyl-group to the sn-2 position of the glycerol backbone. PA is then transferred to the inner mitochondrial membrane to continue cardiolipin synthesis. Fourth, magnesium-dependent phosphatidate cytidylyltransferase catalyzes the conversion of PA into CDP-diacylglycerol. Fifth, CDP-diacylglycerol--glycerol-3-phosphate 3-phosphatidyltransferase synthesizes phosphatidylglycerophosphate (PGP). Sixth, phosphatidylglycerophosphatase and protein-tyrosine phosphatase dephosphorylates PGP to form phosphatidylglycerol (PG). Last, cardiolipin synthase catalyzes the synthesis of cardiolipin by transferring a phosphatidyl group from a second CDP-diacylglycerol to PG. It requires a divalent metal cation cofactor. Newly synthesized cardiolipins undergo remodeling, a process carried out by the enzyme tafazzin. A mutated tafazzin gene disrupts this post-synthetic remodeling and causes Barth syndrome (BTHS), an X-linked human disease (PMID: 16973164). BTHS patients seem to lack acyl specificity and consequently, many potential cardiolipin species can exist (PMID: 16226238).

Reactions and transport
1. NADH + Dihydroxyacetone phosphate + Hydrogen Ion => NAD + Glycerol 3-phosphate; catalysed by Glycerol-3-phosphate dehydrogenase [NAD(+)], cytoplasmic (GPD1)
2. Isotetradecanoyl-CoA + Glycerol 3-phosphate => Coenzyme A + LPA(i-14:0/0:0); catalysed by Glycerol-3-phosphate acyltransferase 1, mitochondrial (GPAM)
3. LPA(i-14:0/0:0) + Isopentadecanoyl-CoA => Coenzyme A + PA(i-14:0/i-15:0); catalysed by 1-acyl-sn-glycerol-3-phosphate acyltransferase epsilon (AGPAT5)
4. Cytidine triphosphate + PA(i-14:0/i-15:0) => CDP-DG(i-14:0/i-15:0) + Pyrophosphate; catalysed by Phosphatidate cytidylyltransferase 2 (CDS2); EC 2.7.7.41
5. CDP-DG(i-14:0/i-15:0) + Glycerol 3-phosphate => PGP(i-14:0/i-15:0) + Cytidine monophosphate; catalysed by CDP-diacylglycerol--glycerol-3-phosphate 3-phosphatidyltransferase, mitochondrial (PGS1); EC 2.7.8.5
6. PGP(i-14:0/i-15:0) + Water => PG(i-14:0/i-15:0) + Phosphate; catalysed by Phosphatidylglycerophosphatase and protein-tyrosine phosphatase 1 (PTPMT1)
7. PG(i-14:0/i-15:0) + CDP-DG(i-16:0/a-13:0) => Cytidine monophosphate + CL(i-14:0/i-15:0/i-16:0/a-13:0); catalysed by Cardiolipin synthase (CRLS1)

Linked pathways
Glycolysis via Dihydroxyacetone phosphate

Proteins
Phosphatidate cytidylyltransferase 2 (CDS2, O95674); Cardiolipin synthase (CRLS1, Q9UJA2); CDP-diacylglycerol--glycerol-3-phosphate 3-phosphatidyltransferase, mitochondrial (PGS1, Q32NB8); Glycerol-3-phosphate acyltransferase 1, mitochondrial (GPAM, Q9HCL2); Glycerol-3-phosphate dehydrogenase [NAD(+)], cytoplasmic (GPD1, P21695); Phosphatidylglycerophosphatase and protein-tyrosine phosphatase 1 (PTPMT1, Q8WUK0); 1-acyl-sn-glycerol-3-phosphate acyltransferase epsilon (AGPAT5, Q9NUQ2)

Metabolites
CDP-DG(i-14:0/i-15:0); CDP-DG(i-16:0/a-13:0); CL(i-14:0/i-15:0/i-16:0/a-13:0); Coenzyme A; Cytidine monophosphate; Cytidine triphosphate; Dihydroxyacetone phosphate; Glycerol 3-phosphate; Hydrogen Ion; Isopentadecanoyl-CoA; Isotetradecanoyl-CoA; LPA(i-14:0/0:0); NAD; NADH; PA(i-14:0/i-15:0); PG(i-14:0/i-15:0); PGP(i-14:0/i-15:0); Phosphate; Pyrophosphate; Water

References
PMID 16678169, PMID 21173190, PMID 22409430, PMID 18238778, PMID 16460752, PMID 24549054, PMID 7772607, PMID 14702039, PMID 17974005